One subsystem of 37915.26 (emmamglass/ProbioticsAndWomensHealth), a genome-scale metabolic model of Dietzia maris: 10 reactions and 11 genes.
The model file names no subsystems; reactions are grouped by the subsystem or pathway that their identifiers have in BiGG, VMH, KEGG or MetaCyc, so a group may be only a fragment of its pathway.
Identifiers like dlu:A6035_14060 are KEGG genes, often of other species, which seem to stand in for this genome's matching genes.

1. glycine oxidase, EC 1.4.3.19
   Glycine -> Iminoglycine + 2 H+  (cytosol)
   Genes: dlu:A6035_14060

2. Hydroxymethylpyrimidine Kinase (Phosphorylating), EC 2.7.1.49
   Toxopyrimidine + ATP <-> ADP + H+ + 4-Amino-5-phosphomethyl-2-methylpyrimidine  (cytosol)
   Genes: dlu:A6035_07055

3. Hydroxymethylpyrimidine Phosphokinase, EC 2.7.4.7
   4-Amino-5-phosphomethyl-2-methylpyrimidine + ATP <-> 4-Amino-2-methyl-5-diphosphomethylpyrimidine + ADP  (cytosol)
   Genes: dlu:A6035_07055

4. Tmp-Ppase, EC 2.5.1.3
   4-Methyl-5--2-phosphoethyl-thiazole + H+ + 4-Amino-2-methyl-5-diphosphomethylpyrimidine <-> PPi + Thiamine phosphate  (cytosol)
   Genes: dit:C3V38_03500 or dlu:A6035_15600

5. Rxnqt-4191.D, EC 3.1.3.-, 3.1.3.100, 3.1.3.2
   Thiamine phosphate + H2O -> Thiamin + Phosphate + H+  (cytosol)
   Genes: dlu:A6035_04950 or psuu:Psuf_007680 or llm:llmg_1854

6. Thiamin Diphosphate Phosphohydrolase, EC 3.6.1.15
   TPP + H2O <-> Phosphate + H+ + Thiamine phosphate  (cytosol)
   Genes: dlu:A6035_04950 or psuu:Psuf_007680

7. ATP:thiamin-phosphate phosphotransferase, EC 2.7.4.16
   ATP + Thiamine phosphate -> ADP + TPP  (cytosol)
   Genes: dit:C3V38_15165

8. 1-Deoxy-D-Xylulose-5-Phosphate Synthase, EC 2.2.1.7
   Pyruvate + H+ + Glyceraldehyde3-phosphate -> CO2 + 1-deoxy-D-xylulose5-phosphate  (cytosol)
   Genes: dlu:A6035_08510

9. Hydroxyethylthiazole Kinase, EC 2.7.1.50
   4-Methyl-5--2-hydroxyethyl-thiazole + ATP <-> ADP + H+ + 4-Methyl-5--2-phosphoethyl-thiazole  (cytosol)
   Genes: dit:C3V38_04955

10. Thiamin Hydrolase, EC 3.5.99.2
   Toxopyrimidine + 4-Methyl-5--2-hydroxyethyl-thiazole -> H2O + Thiamin  (cytosol)
   Genes: dlu:A6035_01335

Genes: dlu:A6035_14060, dlu:A6035_04950, psuu:Psuf_007680, llm:llmg_1854, dlu:A6035_07055, dit:C3V38_15165, dit:C3V38_03500, dlu:A6035_15600, dlu:A6035_08510, dit:C3V38_04955, dlu:A6035_01335

Subsystem: Thiamine metabolism